A KEGG organism pathway
Organism: Sphingopyxis sp. BSN-002 (Prokaryotes > Bacteria > Alphaproteobacteria > Sphingopyxis)
Genes are placed on KEGG's reference pathway by orthology. The organism may not use every step.

Reactions:
epsilon-Caprolactone => 6-Hydroxyhexanoic acid. epsilon-Caprolactone + H2O <=> 6-Hydroxyhexanoic acid (R03751, EC 3.1.1.17). Catalysed by gluconolactonase: L7H23_05595, L7H23_14165.
Adipyl-CoA => 5-Carboxy-2-pentenoyl-CoA. Adipyl-CoA + FAD <=> 5-Carboxy-2-pentenoyl-CoA + FADH2 (R06943, EC 1.3.99.-). Catalysed by acyl-CoA dehydrogenase: L7H23_06410.
5-Carboxy-2-pentenoyl-CoA => (3S)-3-Hydroxyadipyl-CoA. 5-Carboxy-2-pentenoyl-CoA + H2O <=> (3S)-3-Hydroxyadipyl-CoA (R06942, EC 4.2.1.17). Catalysed by enoyl-CoA hydratase: L7H23_11675.
Cyclohexyl isocyanide => N-Cyclohexylformamide. N-Cyclohexylformamide <=> Cyclohexyl isocyanide + H2O (R05771, EC 4.2.1.103). Catalysed by cyclohexyl-isocyanide hydratase: L7H23_07070.

This pathway is Caprolactam degradation - Sphingopyxis sp. BSN-002.
KEGG pathway spbs00930
Class: Metabolism > Xenobiotics biodegradation and metabolism
